Methionine Metabolism in Gardnerella vaginalis ATCC 14019
Subsystem of EMBL GEMs Gardnerella vaginalis ATCC 14019, a genome-scale metabolic model of Gardnerella vaginalis ATCC 14019. It holds 10 reactions and 5 genes.
The model file names no subsystems; reactions are grouped by the subsystem or pathway that their identifiers have in BiGG, VMH, KEGG or MetaCyc, so a group may be only a fragment of its pathway.

1. Homoserine O-succinyltransferase (HSST), EC 2.3.1.46
   L-Homoserine + Succinyl-CoA => CoA + O-Succinyl-L-homoserine  (cytosol)

2. O-succinylhomoserine lyase (H2S) (SHSL2r), EC 2.5.1.48
   Hydrogen sulfide + O-Succinyl-L-homoserine => H+ + L-Homocysteine + Succinate  (cytosol)

3. Adenosylhomocysteinase (AHCi), EC 3.3.1.1
   S-Adenosyl-L-homocysteine + H2O <=> Adenosine + L-Homocysteine  (cytosol)
   Genes: YP_003985487.1

4. Methionine synthase (METS), EC 2.1.1.13
   5-Methyltetrahydrofolate + L-Homocysteine => H+ + L-Methionine + 5,6,7,8-Tetrahydrofolate  (cytosol)
   Genes: YP_003985849.1

5. Methionine adenosyltransferase (METAT), EC 2.5.1.6
   ATP + H2O + L-Methionine => S-Adenosyl-L-methionine + Phosphate + Diphosphate  (cytosol)
   Genes: YP_003985867.1

6. Cytosine 5 methyltransferase (CYTOM), EC 2.1.1.37
   S-Adenosyl-L-methionine + Cytosine <=> S-Adenosyl-L-homocysteine + H+ + 5-Methylcytosine  (cytosol)

7. S-adenosylhomocysteine nucleosidase (AHCYSNS), EC 3.2.2.9
   S-Adenosyl-L-homocysteine + H2O => Adenine + S-Ribosyl-L-homocysteine  (cytosol)
   Genes: YP_003985454.1

8. S-ribosylhomocysteine cleavage enzyme (RHCCE), EC 4.4.1.21
   S-Ribosyl-L-homocysteine => 4,5-dihydroxy-2,3-pentanedione + L-Homocysteine  (cytosol)
   Genes: YP_003986018.1

9. 4,5-dihydroxy-2,3-pentanedione cyclization (spontaneous) (DHPTDCs)
   4,5-dihydroxy-2,3-pentanedione => H2O + 4-hydroxy-5-methyl-3(2H)-furanone  (cytosol)
   Genes: none (spontaneous)

10. METS (METS_1), EC 2.1.1.13
   5-Methyltetrahydrofolate + L-Homocysteine => L-Methionine + 5,6,7,8-Tetrahydrofolate  (cytosol)
   Genes: YP_003985849.1